S21_minglc_871_04-11-2021 (andreas-wagner-uzh/community-assembly-2022): Tryptophan metabolism
Organism: an organism or community that the file does not name
6 reactions.
The model file names no subsystems; reactions are grouped by the subsystem or pathway that their identifiers have in BiGG, VMH, KEGG or MetaCyc, so a group may be only a fragment of its pathway.

reaction | equation | compartment | EC | gene rule | PMID
R00074: 2-Aminophenol:oxygen oxidoreductase | 3 O2 + 4 o-Aminophenol → 6 H2O + 2 Isophenoxazine | cytosol | - | - | -
R01960: L-Kynurenine,NADPH:oxygen oxidoreductase (3-hydroxylating) | NADPH + O2 + H+ + L-Kynurenine → H2O + NADP + 3-Hydroxy-L-kynurenine | cytosol | - | - | -
R02668: 3-Hydroxy-L-kynurenine hydrolase | H2O + 3-Hydroxy-L-kynurenine → L-Alanine + 3-Hydroxyanthranilate | cytosol | - | - | -
R00673: L-Tryotophan indole-lyase (deaminating) | H2O + L-Tryptophan → NH3 + Pyruvate + indole | cytosol | - | - | -
R01938: rxn01422 | H2O + NADPH + H+ + o-Aminomuconate → NADP + NH3 + 2-Oxoadipate | cytosol | - | - | -
R01956: L-Kynurenine:2-oxoglutarate aminotransferase | 2-Oxoglutarate + L-Kynurenine → L-Glutamate + 4-(2-Aminophenyl)-2,4-dioxobutanoate | cytosol | - | - | -